filtered-Reactions.tbl (DriesClose/Validation-PaRMMoSaHN): dTDP-sibirosamine biosynthesis
Organism: an organism or community that the file does not name
3 reactions and 5 genes.

reaction | equation | compartment | EC | gene rule | PMID
rxn01675_c0: dTTP:alpha-D-glucose-1-phosphate thymidylyltransferase | Glucose-1-phosphate + TTP <=> PPi + dTDPglucose | cytosol | 2.7.7.24 | HFBJIN_13580 or HFBJIN_24235 | -
rxn01997_c0: dTDPglucose 4,6-hydro-lyase | dTDPglucose => H2O + dTDP-4-oxo-6-deoxy-D-glucose | cytosol | 4.2.1.46 | HFBJIN_13460 or HFBJIN_24225 | -
rxn02000_c0: dTDP-4-dehydro-6-deoxy-D-glucose 3,5-epimerase | dTDP-4-oxo-6-deoxy-D-glucose <=> dTDP-4-oxo-L-rhamnose | cytosol | 5.1.3.13 | HFBJIN_24230 | -

Genes: HFBJIN_13580, HFBJIN_24235, HFBJIN_13460, HFBJIN_24225, HFBJIN_24230